output (mishakula-group/BioEMMA_article): theophylline degradation
Organism: an organism or community that the file does not name
10 reactions and 6 genes.

- H2O + NAD + HYXN <=> H+ + NADH + XAN in the cytosol. hypoxanthine:NAD+ oxidoreductase (EC 1.17.1.4), encoded by BJKHBEAE_02328 or BJKHBEAE_02343 or BJKHBEAE_04189.
- H2O + NAD + XAN <=> H+ + NADH + Urate in the cytosol. xanthine:NAD+ oxidoreductase (EC 1.17.1.4), encoded by (BJKHBEAE_02328 or BJKHBEAE_02343 or BJKHBEAE_04189) and BJKHBEAE_02329 and BJKHBEAE_02330.
- H2O + O2 + XAN => H2O2 + Urate in the cytosol. Xanthine:oxygen oxidoreductase (EC 1.17.3.2), encoded by BJKHBEAE_04190.
- H2O + O2 + HYXN => H2O2 + XAN in the cytosol. Hypoxanthine:oxygen oxidoreductase (EC 1.17.3.2), encoded by BJKHBEAE_04190.
- H2O + O2 + 1-Methylxanthine => H2O2 + 1-Methyluric acid in the cytosol. 1-methylxanthine:oxygen oxidoreductase (EC 1.17.3.2), encoded by BJKHBEAE_04190.
- H2O + O2 + Paraxanthine => H2O2 + 1,7-Dimethyluric acid in the cytosol. 1,7-dimethylxanthine:oxygen oxidoreductase (EC 1.17.3.2), encoded by BJKHBEAE_04190.
- H2O + O2 + Theobromine => H2O2 + 3,7-Dimethyluric acid in the cytosol. 3,7-dimethylxanthine:oxygen oxidoreductase (EC 1.17.3.2), encoded by BJKHBEAE_04190.
- H2O + O2 + 7-Methylxanthine => H2O2 + 7-Methyluric acid in the cytosol. 7-methylxanthine:oxygen oxidoreductase (EC 1.17.3.2), encoded by BJKHBEAE_04190.
- 2 H2O + 2 O2 + Mercaptopurine => 2 H2O2 + 6-Thiourate in the cytosol. 6-mercaptopurin:oxygen oxidoreductase (EC 1.17.3.2), encoded by BJKHBEAE_04190.
- H2O + H+ + O2 + 4-Imidazolone-5-propanoate => H2O2 + Hydantoin-propionate in the cytosol. 4-imidazolone-5-propanoate:oxygen oxidoreductase (EC 1.17.3.2), encoded by BJKHBEAE_04190.

Genes: BJKHBEAE_02328, BJKHBEAE_02343, BJKHBEAE_04189, BJKHBEAE_04190, BJKHBEAE_02329, BJKHBEAE_02330